Pathway: Microbial metabolism in diverse environments - Candidatus Karelsulcia muelleri SMDSEM
KEGG pathway sms01120
Organism: Candidatus Karelsulcia muelleri SMDSEM (Prokaryotes > Bacteria > Bacteroidota > Karelsulcia)
The steps and any description are KEGG's general ones. This genome's genes are matched to them by orthology.
Class: Pathway map

Phosphate acetyltransferase-acetate kinase pathway, acetyl-CoA => acetate (module M00579, complete in this genome)
1) Acetyl-CoA <=> Acetyl phosphate. Acetyl-CoA + Orthophosphate <=> CoA + Acetyl phosphate (R00230, EC 2.3.1.8). Catalysed by phosphate acetyltransferase: pta (SMDSEM_112).
2) Acetyl phosphate <=> Acetate. ATP + Acetate <=> ADP + Acetyl phosphate (R00315, EC 2.7.2.1). Catalysed by acetate kinase: ackA (SMDSEM_113).

Further reactions
  Fumarate <=> (S)-Malate. (S)-Malate <=> Fumarate + H2O (R01082, EC 4.2.1.2). Catalysed by fumarate hydratase, class II: fumC (SMDSEM_002).
  Succinate <=> Succinyl-CoA. ATP + Succinate + CoA <=> ADP + Orthophosphate + Succinyl-CoA (R00405, EC 6.2.1.5). Catalysed by succinyl-CoA synthetase alpha subunit: sucD (SMDSEM_161); succinyl-CoA synthetase beta subunit: sucC (SMDSEM_084).
  3-Phospho-D-glyceroyl phosphate <=> D-Glyceraldehyde 3-phosphate. D-Glyceraldehyde 3-phosphate + Orthophosphate + NAD+ <=> 3-Phospho-D-glyceroyl phosphate + NADH + H+ (R01061, EC 1.2.1.12). Catalysed by glyceraldehyde 3-phosphate dehydrogenase (phosphorylating): gapA (SMDSEM_268).
  D-Glyceraldehyde 3-phosphate + Glycerone phosphate <=> D-Fructose 1,6-bisphosphate. D-Fructose 1,6-bisphosphate <=> Glycerone phosphate + D-Glyceraldehyde 3-phosphate (R01068, EC 4.1.2.13). Catalysed by fructose-bisphosphate aldolase, class II: fbaA (SMDSEM_223).
  D-Fructose 6-phosphate + D-Glyceraldehyde 3-phosphate <=> D-Erythrose 4-phosphate + D-Xylulose 5-phosphate (R01067, EC 2.2.1.1). Catalysed by transketolase: tkt (SMDSEM_051), tkt (SMDSEM_052).
  D-Erythrose 4-phosphate + Glycerone phosphate <=> Sedoheptulose 1,7-bisphosphate. Sedoheptulose 1,7-bisphosphate <=> Glycerone phosphate + D-Erythrose 4-phosphate (R01829, EC 4.1.2.13). Catalysed by fructose-bisphosphate aldolase, class II: fbaA.
  Sedoheptulose 7-phosphate + D-Glyceraldehyde 3-phosphate <=> D-Ribose 5-phosphate + D-Xylulose 5-phosphate (R01641, EC 2.2.1.1). Catalysed by transketolase: tkt.
  L-Aspartate <=> 4-Phospho-L-aspartate. ATP + L-Aspartate <=> ADP + 4-Phospho-L-aspartate (R00480, EC 2.7.2.4). Catalysed by aspartate kinase: lysC (SMDSEM_042); bifunctional aspartokinase / homoserine dehydrogenase 1: thrA (SMDSEM_149).
  4-Phospho-L-aspartate <=> L-Aspartate 4-semialdehyde. L-Aspartate 4-semialdehyde + Orthophosphate + NADP+ <=> 4-Phospho-L-aspartate + NADPH + H+ (R02291, EC 1.2.1.11). Catalysed by aspartate-semialdehyde dehydrogenase: asd (SMDSEM_210).
  Pyruvate <=> Acetyl-CoA. Pyruvate + CoA + NAD+ <=> Acetyl-CoA + CO2 + NADH + H+ (R00209, EC 1.2.1.104). Catalysed by pyruvate dehydrogenase E1 component subunit alpha: acoA (SMDSEM_265); pyruvate dehydrogenase E1 component subunit beta: acoB (SMDSEM_222); dihydrolipoyl dehydrogenase: lpdA (SMDSEM_108), lpdA (SMDSEM_186); pyruvate dehydrogenase E2 component (dihydrolipoyllysine-residue acetyltransferase): aceF (SMDSEM_266).
  2-Oxoglutarate <=> Succinyl-CoA. 2-Oxoglutarate + CoA + NAD+ <=> Succinyl-CoA + CO2 + NADH + H+ (R08549, EC 1.2.1.105). Catalysed by 2-oxoglutarate dehydrogenase E1 component: sucA (SMDSEM_191); dihydrolipoyl dehydrogenase: lpdA; 2-oxoglutarate dehydrogenase E2 component (dihydrolipoamide succinyltransferase): sucB (SMDSEM_192).
  L-Glutamate <=> L-Glutamyl-tRNA(Glu). tRNA(Glu) + L-Glutamate + ATP <=> L-Glutamyl-tRNA(Glu) + Diphosphate + AMP (R05578, EC 6.1.1.17). Catalysed by glutamyl-tRNA synthetase: gltX (SMDSEM_035).
  D-Ribose 5-phosphate <=> 5-Phospho-alpha-D-ribose 1-diphosphate. ATP + D-Ribose 5-phosphate <=> AMP + 5-Phospho-alpha-D-ribose 1-diphosphate (R01049, EC 2.7.6.1). Catalysed by ribose-phosphate pyrophosphokinase: prsA (SMDSEM_031).
  L-Aspartate 4-semialdehyde <=> (2S,4S)-4-Hydroxy-2,3,4,5-tetrahydrodipicolinate. L-Aspartate 4-semialdehyde + Pyruvate <=> (2S,4S)-4-Hydroxy-2,3,4,5-tetrahydrodipicolinate + H2O (R10147, EC 4.3.3.7). Catalysed by 4-hydroxy-tetrahydrodipicolinate synthase: dapA (SMDSEM_179).
  D-Fructose 1-phosphate <=> Glycerone phosphate. D-Fructose 1-phosphate <=> Glycerone phosphate + D-Glyceraldehyde (R02568, EC 4.1.2.13). Catalysed by fructose-bisphosphate aldolase, class II: fbaA.
  L-Homoserine <=> O-Phospho-L-homoserine. ATP + L-Homoserine <=> ADP + O-Phospho-L-homoserine (R01771, EC 2.7.1.39). Catalysed by homoserine kinase: thrB (SMDSEM_148).
  O-Phospho-L-homoserine <=> L-Threonine. O-Phospho-L-homoserine + H2O <=> L-Threonine + Orthophosphate (R01466, EC 4.2.3.1). Catalysed by threonine synthase: thrC (SMDSEM_147).
  L-Homoserine <=> L-Aspartate 4-semialdehyde. L-Homoserine + NAD+ <=> L-Aspartate 4-semialdehyde + NADH + H+ (R01773, EC 1.1.1.3). Catalysed by bifunctional aspartokinase / homoserine dehydrogenase 1: thrA.
  L-Homoserine <=> L-Aspartate 4-semialdehyde. L-Homoserine + NADP+ <=> L-Aspartate 4-semialdehyde + NADPH + H+ (R01775, EC 1.1.1.3). Catalysed by bifunctional aspartokinase / homoserine dehydrogenase 1: thrA.
  LL-2,6-Diaminoheptanedioate <=> meso-2,6-Diaminoheptanedioate (R02735, EC 5.1.1.7). Catalysed by diaminopimelate epimerase: dapF (SMDSEM_259).
  meso-2,6-Diaminoheptanedioate <=> L-Lysine. meso-2,6-Diaminoheptanedioate <=> L-Lysine + CO2 (R00451, EC 4.1.1.20). Catalysed by diaminopimelate decarboxylase: lysA (SMDSEM_137).
  2,3,4,5-Tetrahydrodipicolinate <=> (2S,4S)-4-Hydroxy-2,3,4,5-tetrahydrodipicolinate. 2,3,4,5-Tetrahydrodipicolinate + NAD+ + H2O <=> (2S,4S)-4-Hydroxy-2,3,4,5-tetrahydrodipicolinate + NADH + H+ (R04198, EC 1.17.1.8). Catalysed by 4-hydroxy-tetrahydrodipicolinate reductase: dapB (SMDSEM_181).
  2,3,4,5-Tetrahydrodipicolinate <=> (2S,4S)-4-Hydroxy-2,3,4,5-tetrahydrodipicolinate. 2,3,4,5-Tetrahydrodipicolinate + NADP+ + H2O <=> (2S,4S)-4-Hydroxy-2,3,4,5-tetrahydrodipicolinate + NADPH + H+ (R04199, EC 1.17.1.8). Catalysed by 4-hydroxy-tetrahydrodipicolinate reductase: dapB.
  2,3,4,5-Tetrahydrodipicolinate <=> N-Succinyl-2-L-amino-6-oxoheptanedioate. Succinyl-CoA + 2,3,4,5-Tetrahydrodipicolinate + H2O <=> CoA + N-Succinyl-2-L-amino-6-oxoheptanedioate (R04365, EC 2.3.1.117). Catalysed by 2,3,4,5-tetrahydropyridine-2,6-dicarboxylate N-succinyltransferase: dapD (SMDSEM_102).
  N-Succinyl-LL-2,6-diaminoheptanedioate <=> N-Succinyl-2-L-amino-6-oxoheptanedioate. N-Succinyl-LL-2,6-diaminoheptanedioate + 2-Oxoglutarate <=> N-Succinyl-2-L-amino-6-oxoheptanedioate + L-Glutamate (R04475, EC 2.6.1.17). Catalysed by acetylornithine/N-succinyldiaminopimelate aminotransferase: argD (SMDSEM_119).

Modules complete in this genome
  Phosphate acetyltransferase-acetate kinase pathway, acetyl-CoA => acetate (M00579)
